AGORA2 Aeromonas media WS: Ubiquinone and other terpenoid-quinone biosynthesis
Organism: Aeromonas media WS
20 reactions and 15 genes.

reaction | equation | compartment | EC | gene rule | PMID
oxidoreductase | 2-Octaprenyl-3-methyl-6-methoxy-1,4-benzoquinone + NADPH + O2 => H2O + NADP+ + 2-Octaprenyl-3-methyl-5-hydroxy-6-methoxy-1,4-benzoquinone | cytosol | 1.14.13.- | 1208104.3.2393_16.peg or 1208104.3.2617_16.peg | -
3-demethylubiquinone-9 3-o-methyltransferase | S-Adenosyl-L-methionine + 2-Octaprenyl-3-methyl-5-hydroxy-6-methoxy-1,4-benzoquinone <=> S-Adenosyl-L-homocysteine + Ubiquinone-8 | cytosol | 2.1.1.64 | 1208104.3.2554_11.peg | -
S-adenosylmethione:2-demthylmenaquinone methyltransferase (menaquinone 8) | 2-Demethylmenaquinone 8 + S-Adenosyl-L-methionine <=> S-Adenosyl-L-homocysteine + H+ + Menaquinone 8 | cytosol | - | 1208104.3.2224.peg | -
2-heptaprenyl-1,4-naphthoquinone methyltransferase (EC 2.1.1.163) | S-Adenosyl-L-methionine + Demethylphylloquinone <=> S-Adenosyl-L-homocysteine + H+ + phylloquinone | cytosol | 2.1.1.- | g.239700.CDS.2775 or g.239700.CDS.2775 | -
Chorismate pyruvate lyase | chorismate => 4-hydroxybenzoate + Pyruvate | cytosol | 4.1.3.40 | 1208104.3.3098_1.peg | -
Hydroxybenzoate octaprenyltransferase | 4-hydroxybenzoate + all-trans-Octaprenyl diphosphate => 3-Octaprenyl-4-hydroxybenzoate + Diphosphate | cytosol | 2.5.1.39 | 1208104.3.3099_4.peg | -
Octaprenyl-hydroxybenzoate decarboxylase | 3-Octaprenyl-4-hydroxybenzoate + H+ => 2-Octaprenylphenol + CO2 | cytosol | 4.1.1.- | 1208104.3.2242_6.peg | -
2-Octaprenylphenol hydroxylase (anaerobic) | 2-Octaprenylphenol + 2 ATP + 3 H2O + NAD+ => 2-Octaprenyl-6-hydroxyphenol + 2 ADP + 3 H+ + NADH + 2 phosphate | cytosol | - | - | -
2-octaprenyl-6-hydroxyphenol methylase | 2-Octaprenyl-6-hydroxyphenol + S-Adenosyl-L-methionine => 2-Octaprenyl-6-methoxyphenol + S-Adenosyl-L-homocysteine + H+ | cytosol | 2.1.1.222, 2.1.1.64 | 1208104.3.2554_11.peg | -
2-octaprenyl-6-methoxyphenol hydroxylase | 2-Octaprenyl-6-methoxyphenol + O2 => 2-Octaprenyl-6-methoxy-1,4-benzoquinone + H2O | cytosol | 1.14.13.- | 1208104.3.2392.peg | -
2-octaprenyl-6-methoxyphenol hydroxylase (anaerobic) | 2-Octaprenyl-6-methoxyphenol + 2 ATP + 3 H2O + NAD+ => 2-Octaprenyl-6-methoxy-1,4-benzoquinol + 2 ADP + 3 H+ + NADH + 2 phosphate | cytosol | 1.14.13.- | - | -
2-Octaprenyl-6-methoxy-benzoquinol methylase | 2-Octaprenyl-6-methoxy-1,4-benzoquinol + S-Adenosyl-L-methionine => 2-Octaprenyl-3-methyl-6-methoxy- 1,4-benzoquinol + S-Adenosyl-L-homocysteine + H+ | cytosol | 2.1.1.201 | - | -
2-Octaprenyl-3-methyl-6-methoxy-1,4-benzoquinol hydroxylase (anaerobic) | 2-Octaprenyl-3-methyl-6-methoxy- 1,4-benzoquinol + 2 ATP + 3 H2O + NAD+ => 2-Octaprenyl-3-methyl-5-hydroxy-6-methoxy-1,4-benzoquinol + 2 ADP + 3 H+ + NADH + 2 phosphate | cytosol | 1.14.13.- | - | -
3-Dimethylubiquinonol 3-methyltransferase | 2-Octaprenyl-3-methyl-5-hydroxy-6-methoxy-1,4-benzoquinol + S-Adenosyl-L-methionine => S-Adenosyl-L-homocysteine + H+ + Ubiquinol-8 | cytosol | 2.1.1.64 | - | -
isochorismate synthase | chorismate <=> Isochorismate | cytosol | 5.4.99.6 | 1208104.3.2432.peg | -
2-succinyl-5-enolpyruvyl-6-hydroxy-3-cyclohexene-1-carboxylic-acid synthase | 2-Oxoglutarate + H+ + Isochorismate => 2-Succinyl-5-enolpyruvyl-6-hydroxy-3-cyclohexene-1-carboxylate + CO2 | cytosol | 2.2.1.9 | 1208104.3.2431.peg | -
2-succinyl-6-hydroxy-2,4-cyclohexadiene-1-carboxylate synthase | 2-Succinyl-5-enolpyruvyl-6-hydroxy-3-cyclohexene-1-carboxylate => 2-Succinyl-6-hydroxy-2,4-cyclohexadiene-1-carboxylate + Pyruvate | cytosol | 4.2.99.20 | 1208104.3.2430.peg | -
O-succinylbenzoate-CoA synthase | 2-Succinyl-6-hydroxy-2,4-cyclohexadiene-1-carboxylate => H2O + o-Succinylbenzoate | cytosol | 4.2.1.- | 1208104.3.2428.peg | -
o-succinylbenzoate-CoA ligase | ATP + CoA + o-Succinylbenzoate => AMP + Diphosphate + O-Succinylbenzoyl-CoA | cytosol | 6.2.1.26 | 1208104.3.2427.peg | -
naphthoate synthase | O-Succinylbenzoyl-CoA => CoA + 1,4-Dihydroxy-2-naphthoate | cytosol | 4.1.3.36 | 1208104.3.2429.peg | -

Genes: 1208104.3.2393_16.peg, 1208104.3.2617_16.peg, 1208104.3.2392.peg, 1208104.3.2224.peg, 1208104.3.3098_1.peg, 1208104.3.2554_11.peg, 1208104.3.3099_4.peg, 1208104.3.2432.peg, 1208104.3.2429.peg, 1208104.3.2242_6.peg, g.239700.CDS.2775, 1208104.3.2431.peg, 1208104.3.2430.peg, 1208104.3.2427.peg, 1208104.3.2428.peg